iMM904 (mtefagh/sparseQFCA.jl): Fatty acid elongation
Organism: Saccharomyces cerevisiae S288C
5 reactions and 4 genes.
The model file names no subsystems; reactions are grouped by the subsystem or pathway that their identifiers have in BiGG, VMH, KEGG or MetaCyc, so a group may be only a fragment of its pathway.

reaction | equation | compartment | EC | gene rule | PMID
FAS100COA: Fatty acyl CoA synthase  n C100CoA | Acetyl-CoA + 12 H+ + 4 Malonyl CoA C24H33N7O19P3S + 8 NADPH → 4 CO2 + 4 CoA + Decanoyl-CoA (n-C10:0CoA) + 4 H2O + 8 NADP+ | cytosol | 2.3.1.86 | ACB1 [YGR037C] and FAS1 [YKL182W] and ACC1 [YNR016C] and FAS2 [YPL231W] and ACB1 [YGR037C] and FAS1 [YKL182W] and ACC1 [YNR016C] and FAS2 [YPL231W] | -
FAS120COA: Fatty acyl CoA synthase  n C120CoA | Decanoyl-CoA (n-C10:0CoA) + 3 H+ + Malonyl CoA C24H33N7O19P3S + 2 NADPH → CO2 + CoA + Dodecanoyl-CoA (n-C12:0CoA) + H2O + 2 NADP+ | cytosol | 2.3.1.86 | ACB1 [YGR037C] and FAS1 [YKL182W] and ACC1 [YNR016C] and FAS2 [YPL231W] | -
FAS140COA: Fatty acyl CoA synthase  n C140CoA | Dodecanoyl-CoA (n-C12:0CoA) + 3 H+ + Malonyl CoA C24H33N7O19P3S + 2 NADPH → CO2 + CoA + H2O + 2 NADP+ + Tetradecanoyl-CoA (n-C14:0CoA) | cytosol | 2.3.1.86 | ACB1 [YGR037C] and FAS1 [YKL182W] and ACC1 [YNR016C] and FAS2 [YPL231W] | -
FAS160COA: Fatty acyl CoA synthase  n C160CoA | 3 H+ + Malonyl CoA C24H33N7O19P3S + 2 NADPH + Tetradecanoyl-CoA (n-C14:0CoA) → CO2 + CoA + H2O + 2 NADP+ + Palmitoyl-CoA (n-C16:0CoA) | cytosol | 2.3.1.86 | ACB1 [YGR037C] and FAS1 [YKL182W] and ACC1 [YNR016C] and FAS2 [YPL231W] | -
FAS180COA: Fatty acyl CoA synthase  n C180CoA | 3 H+ + Malonyl CoA C24H33N7O19P3S + 2 NADPH + Palmitoyl-CoA (n-C16:0CoA) → CO2 + CoA + H2O + 2 NADP+ + Stearoyl-CoA (n-C18:0CoA) | cytosol | 2.3.1.86 | ACB1 [YGR037C] and FAS1 [YKL182W] and ACC1 [YNR016C] and FAS2 [YPL231W] | -